iYL1228 strain model KP12773: Citric Acid Cycle
Organism: Klebsiella pneumoniae strain KP12773
12 reactions and 18 genes.

reaction | equation | compartment | EC | gene rule | PMID
FRD3: Fumarate reductase | 2-Demethylmenaquinol 8 + Fumarate → 2-Demethylmenaquinone 8 + Succinate | cytosol | 1.3.99.1 | frdB [KPN_04552] and frdD [KPN_04550] and frdC [KPN_04551] and frdA [KPN_04553] | -
SUCOAS: Succinyl-CoA synthetase (ADP-forming) | ATP C10H12N5O13P3 + CoA + Succinate ⇌ ADP C10H12N5O10P2 + Phosphate + Succinyl-CoA | cytosol | 6.2.1.5 | sucC [KPN_00734] and sucD [KPN_00735] | -
FUM: Fumarase | Fumarate + H2O ⇌ L-Malate | cytosol | 4.2.1.2 | fumA [KPN_01516] or fumC [KPN_01517] | -
MDH: Malate dehydrogenase | L-Malate + NAD+ ⇌ H+ + NADH + Oxaloacetate | cytosol | 1.1.1.299, 1.1.1.37 | mdh [KPN_03644] | -
CS: Citrate synthase | Acetyl-CoA + H2O + Oxaloacetate → Citrate + CoA + H+ | cytosol | 2.3.3.1, 2.3.3.16, 2.3.3.3 | gltA [KPN_00727] | -
ACONTa: Aconitase (half-reaction A, Citrate hydro-lyase) | Citrate ⇌ Cis-Aconitate + H2O | cytosol | 4.2.1.3 | acnB [KPN_00124] or acnA [KPN_01272] | -
ACONTb: Aconitase (half-reaction B, Isocitrate hydro-lyase) | Cis-Aconitate + H2O ⇌ Isocitrate | cytosol | 4.2.1.3 | acnB [KPN_00124] or acnA [KPN_01272] | -
ICDHyr: Isocitrate dehydrogenase (NADP) | Isocitrate + NADP+ ⇌ 2-Oxoglutarate + CO2 + NADPH | cytosol | 1.1.1.42 | icdA [KPN_01144] | -
CITL: Citrate lyase | Citrate → Acetate + Oxaloacetate | cytosol | 4.1.3.6 | KPN_00056 and citF2 [KPN_00037] and citD2 [KPN_00035] and citE2 [KPN_00036] | -
MDH2: Malate dehydrogenase (ubiquinone 8 as acceptor) | L-Malate + Ubiquinone-8 → Oxaloacetate + Ubiquinol-8 | cytosol | - | mqo [KPN_02629] | -
MDH3: Malate dehydrogenase (menaquinone 8 as acceptor) | L-Malate + Menaquinone 8 → Menaquinol 8 + Oxaloacetate | cytosol | - | mqo [KPN_02629] | -
FRD2: Fumarate reductase | Fumarate + Menaquinol 8 → Menaquinone 8 + Succinate | cytosol | - | frdB [KPN_04552] and frdC [KPN_04551] and frdD [KPN_04550] and frdA [KPN_04553] | -

Genes: acnB, acnA, KPN_00056, citF2, citD2, citE2, gltA, frdB, frdC, frdD, frdA, fumA, fumC, icdA, mdh, mqo, sucC, sucD